00130 - Ubiquinone and other terpenoid-quinone biosynthesis in an organism or community that the file does not name
Subsystem of p-thermo_repair (HaijiaoShi/BIM), a genome-scale metabolic model of an organism or community that the file does not name. It holds 9 reactions and 17 genes.

1. L-tyrosine:2-oxoglutarate aminotransferase (TYRTA), EC 2.6.1.5, 2.6.1.57
   3-(4-Hydroxyphenyl)pyruvate + L-Glutamate <=> 2-Oxoglutarate + L-Tyrosine  (cytosol)
   Genes: RTMO00246 or RTMO04309 or RTMO03795 or RTMO00859 or RTMO03134 or RTMO03310

2. 2-succinyl-5-enolpyruvyl-6-hydroxy-3-cyclohexene-1-carboxylate synthase (SEPHCHCS), EC 2.2.1.9
   2-Oxoglutarate + H+ + Isochorismate => 2-Succinyl-5-enolpyruvyl-6-hydroxy-3-cyclohexene-1-carboxylate + CO2  (cytosol)
   Genes: RTMO03224

3. 2-succinyl-6-hydroxy-2,4-cyclohexadiene-1-carboxylate synthase (SHCHCS3), EC 4.2.99.20
   2-Succinyl-5-enolpyruvyl-6-hydroxy-3-cyclohexene-1-carboxylate => 2-Succinyl-6-hydroxy-2,4-cyclohexadiene-1-carboxylate + Pyruvate  (cytosol)
   Genes: RTMO12345

4. (1R,6R)-6-hydroxy-2-succinylcyclohexa-2,4-diene-1-carboxylate hydrolyase (2-succinylbenzoate-forming) (SUCBZS), EC 4.2.1.113
   2-Succinyl-6-hydroxy-2,4-cyclohexadiene-1-carboxylate => H2O + 2-Succinylbenzoate  (cytosol)
   Genes: RTMO03936

5. O-Succinylbenzoate:CoA ligase (AMP-forming) (SUCBZL), EC 6.2.1.26
   ATP + CoA + H+ + 2-Succinylbenzoate => AMP + Pyrophosphate + 2-Succinylbenzoyl-CoA  (cytosol)
   Genes: RTMO03228 or RTMO01439

6. 4-(2-carboxyphenyl)-4-oxobutanoyl-CoA dehydratase (cyclizing) (DHNCOAS), EC 4.1.3.36
   H+ + 2-Succinylbenzoyl-CoA => 1,4-Dihydroxy-2-naphthoyl-CoA + H2O  (cytosol)
   Genes: RTMO03226 or RTMO01623

7. chorismate hydroxymutase (ICHORS), EC 5.4.4.2
   Chorismate <=> Isochorismate  (cytosol)
   Genes: RTMO03328 or RTMO03222

8. all-trans-polyprenyl diphosphate:1,4-dihydroxy-2-naphthoate polyprenyltransferase (DHNAOT4), EC 2.5.1.74
   1,4-Dihydroxy-2-naphthoate + H+ + all-trans-Octaprenyl diphosphate => Demethylmenaquinol + CO2 + Pyrophosphate  (cytosol)
   Genes: RTMO03220

9. S-adenosyl-L-methione:demethylmenaquinone methyltransferase (AMMQLT), EC 2.1.1.163
   Demethylmenaquinol + S-Adenosyl-L-methionine => S-Adenosyl-L-homocysteine + H+ + Menaquinol  (cytosol)
   Genes: RTMO02388

Genes: RTMO00246, RTMO04309, RTMO03795, RTMO00859, RTMO03134, RTMO03310, RTMO03328, RTMO03222, RTMO03228, RTMO01439, RTMO03936, RTMO02388, RTMO03220, RTMO03226, RTMO01623, RTMO03224, RTMO12345